AGORA2 Salmonella enterica subsp enterica serovar Montevideo str LQC 10: Phenylpropanoid biosynthesis
Organism: Salmonella enterica subsp enterica serovar Montevideo str LQC 10
4 reactions and 2 genes.

1. Coniferyl aldehyde:NADP oxidoreductase (CALDHOR)
   Coniferaldehyde + Water + Nicotinamide adenine dinucleotide phosphate <=> Ferulate + 2 proton + Nicotinamide adenine dinucleotide phosphate - reduced  (cytosol)
   Genes: WP_000173208.1 or SEEM010_RS33060

2. Coniferyl aldehyde:NAD oxidoreductase (CALDOR)
   Coniferaldehyde + Water + Nicotinamide adenine dinucleotide <=> Ferulate + 2 proton + Nicotinamide adenine dinucleotide - reduced  (cytosol)
   Genes: SEEM010_RS33060 or WP_000173208.1

3. sinapoyl aldehyde:NADP oxidoreductase (SALDOR)
   Water + Nicotinamide adenine dinucleotide phosphate + Sinapaldehyde <=> 2 proton + Nicotinamide adenine dinucleotide phosphate - reduced + Sinapate  (cytosol)
   Genes: SEEM010_RS33060 or WP_000173208.1

4. sinapoyl aldehyde:NAD oxidoreductase (SPLALDOR)
   Water + Nicotinamide adenine dinucleotide + Sinapaldehyde <=> 2 proton + Nicotinamide adenine dinucleotide - reduced + Sinapate  (cytosol)
   Genes: SEEM010_RS33060 or WP_000173208.1

Genes: WP_000173208.1, SEEM010_RS33060